Metabolic pathways - Cylindrospermum stagnale (part 5 of 7)
KEGG pathway csg01100
Organism: Cylindrospermum stagnale (Prokaryotes > Bacteria > Cyanobacteriota > Cylindrospermum)
Derived from the reference map by orthology, which does not show that the pathway is active here.

## Further reactions
* Oxaloacetate + Propanoyl-CoA <=> 2-Methylcitrate. 2-Methylcitrate + CoA <=> Propanoyl-CoA + Oxaloacetate + H2O (R00931, EC 2.3.3.5). Catalysed by 2-methylcitrate synthase: Cylst_4146.
* (Z)-But-2-ene-1,2,3-tricarboxylate <=> (2S,3R)-3-Hydroxybutane-1,2,3-tricarboxylate. (2S,3R)-3-Hydroxybutane-1,2,3-tricarboxylate <=> (Z)-But-2-ene-1,2,3-tricarboxylate + H2O (R04425, EC 4.2.1.99). Catalysed by aconitate hydratase 2 / 2-methylisocitrate dehydratase: Cylst_2806.
* L-Galactose <=> L-Galactono-1,4-lactone. L-Galactose + NAD+ <=> L-Galactono-1,4-lactone + NADH + H+ (R07675, EC 1.1.1.122). Catalysed by D-threo-aldose 1-dehydrogenase: Cylst_6410.
* Oxaloacetate <=> L-Aspartate. L-Aspartate + 2-Oxoglutarate <=> Oxaloacetate + L-Glutamate (R00355, EC 2.6.1.1). Catalysed by aspartate aminotransferase: Cylst_0295.
* Anthraniloyl-CoA <=> 2-Methylquinolin-4-ol. Anthraniloyl-CoA + 2 Malonyl-CoA <=> 2-Methylquinolin-4-ol + 3 CO2 + 3 CoA (R12049, EC 2.3.1.-). Catalysed by acyl carrier protein: Cylst_1788.
* Indoleglycerol phosphate <=> Indole. Indoleglycerol phosphate <=> Indole + D-Glyceraldehyde 3-phosphate (R02340, EC 4.2.1.20). Catalysed by tryptophan synthase alpha chain: Cylst_2321; tryptophan synthase beta chain: Cylst_1966.
* Nitrogen <=> Ammonia. 16 ATP + Nitrogen + 8 Reduced ferredoxin + 8 H+ + 16 H2O <=> 16 Orthophosphate + 16 ADP + 8 Oxidized ferredoxin + 2 Ammonia + Hydrogen (R05185, EC 1.18.6.1). Catalysed by nitrogenase iron protein NifH: Cylst_0028, Cylst_0568, Cylst_5408; nitrogenase molybdenum-iron protein beta chain: Cylst_5433.
* Acetate <=> Acetyl phosphate. ATP + Acetate <=> ADP + Acetyl phosphate (R00315, EC 2.7.2.1). Catalysed by acetate kinase: Cylst_3356.
* Acetate <=> Acetyl-CoA. ATP + Acetate + CoA <=> AMP + Diphosphate + Acetyl-CoA (R00235, EC 6.2.1.1). Catalysed by acetyl-CoA synthetase: Cylst_3844.
* 5,10-Methylenetetrahydrofolate <=> 5-Methyltetrahydrofolate. 5-Methyltetrahydrofolate + NAD+ <=> 5,10-Methylenetetrahydrofolate + NADH + H+ (R07168, EC 1.5.1.54). Catalysed by methylenetetrahydrofolate reductase (NADH): Cylst_3910.
* 3-Amino-2-oxopropyl phosphate <=> Pyridoxine phosphate. 3-Amino-2-oxopropyl phosphate + 1-Deoxy-D-xylulose 5-phosphate <=> Pyridoxine phosphate + Orthophosphate + 2 H2O (R05838, EC 2.6.99.2). Catalysed by pyridoxine 5-phosphate synthase: Cylst_1595.
* Pyridoxine phosphate <=> Pyridoxal phosphate. Pyridoxine phosphate + Oxygen <=> Hydrogen peroxide + Pyridoxal phosphate (R00278, EC 1.4.3.5). Catalysed by pyridoxamine 5'-phosphate oxidase: Cylst_3831, Cylst_4226.
* L-4-Hydroxyphenylglycine + L-Arginine + L-Serine <=> Nocardicin G. 5 ATP + 3 L-4-Hydroxyphenylglycine + L-Arginine + L-Serine + H2O <=> 5 AMP + 5 Diphosphate + Nocardicin G + L-4-Hydroxyphenylglycyl-L-arginine (R10880). Catalysed by MbtH protein: Cylst_6466.
* 2-Dehydro-3-deoxy-6-phospho-D-gluconate <=> D-Glyceraldehyde 3-phosphate + Pyruvate (R05605, EC 4.1.2.14). Catalysed by 2-dehydro-3-deoxyphosphogluconate aldolase / (4S)-4-hydroxy-2-oxoglutarate aldolase: Cylst_4094.
* 2-trans,6-trans-Farnesal <=> Farnesoic acid. 2-trans,6-trans-Farnesal + NAD+ + H2O <=> Farnesoic acid + NADH + H+ (R08146, EC 1.2.1.3). Catalysed by aldehyde dehydrogenase (NAD+): Cylst_0242, Cylst_5773.
* Carbamoyl phosphate <=> N-Carbamoyl-L-aspartate. Carbamoyl phosphate + L-Aspartate <=> Orthophosphate + N-Carbamoyl-L-aspartate (R01397, EC 2.1.3.2). Catalysed by aspartate carbamoyltransferase catalytic subunit: Cylst_2330.
* N-Carbamoyl-L-aspartate <=> (S)-Dihydroorotate. (S)-Dihydroorotate + H2O <=> N-Carbamoyl-L-aspartate (R01993, EC 3.5.2.3). Catalysed by dihydroorotase: Cylst_1436, Cylst_1717.
* Orotate + 5-Phospho-alpha-D-ribose 1-diphosphate <=> Orotidine 5'-phosphate. Orotidine 5'-phosphate + Diphosphate <=> Orotate + 5-Phospho-alpha-D-ribose 1-diphosphate (R01870, EC 2.4.2.10). Catalysed by orotate phosphoribosyltransferase: Cylst_2792; uridine monophosphate synthetase: Cylst_1444.
* Orotidine 5'-phosphate <=> UMP. Orotidine 5'-phosphate <=> UMP + CO2 (R00965, EC 4.1.1.23). Catalysed by orotidine-5'-phosphate decarboxylase: Cylst_1167; uridine monophosphate synthetase: Cylst_1444.
* 5-Amino-6-(1-D-ribitylamino)uracil <=> 5-Amino-5-(4-hydroxybenzyl)-6-(D-ribitylimino)-5,6-dihydrouracil. 5-Amino-6-(1-D-ribitylamino)uracil + L-Tyrosine + S-Adenosyl-L-methionine <=> 5-Amino-5-(4-hydroxybenzyl)-6-(D-ribitylimino)-5,6-dihydrouracil + Iminoglycine + L-Methionine + 5'-Deoxyadenosine (R12161, EC 2.5.1.147). Catalysed by 5-amino-6-(D-ribitylamino)uracil---L-tyrosine 4-hydroxyphenyl transferase: Cylst_3746.
* 5-Amino-5-(4-hydroxybenzyl)-6-(D-ribitylimino)-5,6-dihydrouracil <=> 7,8-Didemethyl-8-hydroxy-5-deazariboflavin. 5-Amino-5-(4-hydroxybenzyl)-6-(D-ribitylimino)-5,6-dihydrouracil + S-Adenosyl-L-methionine <=> 7,8-Didemethyl-8-hydroxy-5-deazariboflavin + Ammonia + L-Methionine + 5'-Deoxyadenosine (R12162, EC 4.3.1.32). Catalysed by 7,8-didemethyl-8-hydroxy-5-deazariboflavin synthase: Cylst_4247.
* 7,8-Diaminononanoate <=> Dethiobiotin. ATP + 7,8-Diaminononanoate + CO2 <=> ADP + Orthophosphate + Dethiobiotin (R03182, EC 6.3.3.3). Catalysed by dethiobiotin synthetase: Cylst_5754.
* L-Threonine <=> 2-Oxobutanoate. L-Threonine <=> 2-Oxobutanoate + Ammonia (R00996, EC 4.3.1.19). Catalysed by threonine dehydratase: Cylst_1580.
* L-Cystathionine <=> L-Cysteine. L-Cystathionine + H2O <=> L-Cysteine + Ammonia + 2-Oxobutanoate (R01001, EC 4.4.1.1). Catalysed by cystathionine gamma-lyase: Cylst_0489.
* L-Tryptophan <=> 7-Chloro-L-tryptophan. L-Tryptophan + FADH2 + Cl- + Oxygen + H+ <=> 7-Chloro-L-tryptophan + FAD + 2 H2O (R09570, EC 1.14.19.9). Catalysed by tryptophan 7-halogenase: Cylst_4395, Cylst_4396.
* 7,8-Dihydroneopterin 3'-triphosphate <=> 6-Pyruvoyltetrahydropterin. 7,8-Dihydroneopterin 3'-triphosphate <=> 6-Pyruvoyltetrahydropterin + Triphosphate (R04286, EC 4.2.3.12). Catalysed by 6-pyruvoyltetrahydropterin/6-carboxytetrahydropterin synthase: Cylst_0420.
* (2R)-O-Phospho-3-sulfolactate <=> (2R)-3-Sulfolactate. (2R)-O-Phospho-3-sulfolactate + H2O <=> (2R)-3-Sulfolactate + Orthophosphate (R05789, EC 3.1.3.71). Catalysed by 2-phosphosulfolactate phosphatase: Cylst_0400, Cylst_0536.
* (2R)-3-Sulfolactate <=> 3-Sulfopyruvate. (2R)-3-Sulfolactate + NAD+ <=> 3-Sulfopyruvate + NADH + H+ (R07136, EC 1.1.1.37). Catalysed by malate dehydrogenase: Cylst_4943.
* L-Aspartate 4-semialdehyde <=> L-2,4-Diaminobutanoate. L-Glutamate + L-Aspartate 4-semialdehyde <=> 2-Oxoglutarate + L-2,4-Diaminobutanoate (R06977, EC 2.6.1.76). Catalysed by diaminobutyrate-2-oxoglutarate transaminase: Cylst_1528.
* L-Tyrosine <=> 3-(4-Hydroxyphenyl)pyruvate. L-Tyrosine + 2-Oxoglutarate <=> 3-(4-Hydroxyphenyl)pyruvate + L-Glutamate (R00734, EC 2.6.1.1, 2.6.1.9). Catalysed by aspartate aminotransferase: Cylst_0295; histidinol-phosphate aminotransferase: Cylst_0191.
* 3-(4-Hydroxyphenyl)pyruvate <=> Homogentisate. 3-(4-Hydroxyphenyl)pyruvate + Oxygen <=> Homogentisate + CO2 (R02521, EC 1.13.11.27). Catalysed by 4-hydroxyphenylpyruvate dioxygenase: Cylst_1048.
* 3-Oxopropanoate <=> Acetyl-CoA. 3-Oxopropanoate + CoA + NAD+ <=> Acetyl-CoA + CO2 + NADH + H+ (R00705, EC 1.2.1.18, 1.2.1.27). Catalysed by malonate-semialdehyde dehydrogenase (acetylating) / methylmalonate-semialdehyde dehydrogenase: Cylst_1765.
* 3-Oxopropanoate <=> Acetyl-CoA. 3-Oxopropanoate + CoA + NADP+ <=> Acetyl-CoA + CO2 + NADPH + H+ (R00706, EC 1.2.1.18). Catalysed by malonate-semialdehyde dehydrogenase (acetylating) / methylmalonate-semialdehyde dehydrogenase: Cylst_1765.
* L-Serine <=> Pyruvate. L-Serine <=> Pyruvate + Ammonia (R00220, EC 4.3.1.19). Catalysed by threonine dehydratase: Cylst_1580.
* 3-Aminopropanal <=> beta-Alanine. 3-Aminopropanal + NAD+ + H2O <=> beta-Alanine + NADH + H+ (R00904, EC 1.2.1.3). Catalysed by aldehyde dehydrogenase (NAD+): Cylst_0242, Cylst_5773.
* D-Glucose 1-phosphate <=> CDP-glucose. CTP + D-Glucose 1-phosphate <=> Diphosphate + CDP-glucose (R00956, EC 2.7.7.33). Catalysed by glucose-1-phosphate cytidylyltransferase: Cylst_4685.
* L-Histidine <=> Hercynine. L-Histidine + 3 S-Adenosyl-L-methionine + H+ <=> Hercynine + 3 S-Adenosyl-L-homocysteine (R01169, EC 2.1.1.44). Catalysed by L-histidine Nalpha-methyltransferase: Cylst_2484.
* Decaprenol phosphate + UDP-N-acetyl-D-glucosamine <=> GlcNAc-pyrophosphoryldecaprenol. UDP-N-acetyl-D-glucosamine + Decaprenol phosphate <=> UMP + GlcNAc-pyrophosphoryldecaprenol (R12075, EC 2.7.8.35). Catalysed by UDP-GlcNAc:undecaprenyl-phosphate/decaprenyl-phosphate GlcNAc-1-phosphate transferase: Cylst_2055, Cylst_3197.
* 1D-myo-Inositol 3-phosphate <=> myo-Inositol. 1D-myo-Inositol 3-phosphate + H2O <=> myo-Inositol + Orthophosphate (R01187, EC 3.1.3.25). Catalysed by myo-inositol-1(or 4)-monophosphatase: Cylst_0623, Cylst_1390.
* N4-Acetylaminobutanal <=> 4-Acetamidobutanoate. N4-Acetylaminobutanal + NAD+ + H2O <=> 4-Acetamidobutanoate + NADH + H+ (R05050, EC 1.2.1.3). Catalysed by aldehyde dehydrogenase (NAD+): Cylst_0242, Cylst_5773.
* 2,5-Dioxopentanoate <=> 2-Oxoglutarate. 2,5-Dioxopentanoate + NADP+ + H2O <=> 2-Oxoglutarate + NADPH + H+ (R00264, EC 1.2.1.3). Catalysed by aldehyde dehydrogenase (NAD+): Cylst_0242, Cylst_5773.
* (S)-1-Pyrroline-5-carboxylate <=> L-Proline. L-Proline + NAD+ <=> (S)-1-Pyrroline-5-carboxylate + NADH + H+ (R01248, EC 1.5.1.2). Catalysed by pyrroline-5-carboxylate reductase: Cylst_1227.
* beta-Carotene <=> Echinenone. beta-Carotene + 2 Reduced acceptor + 2 Oxygen <=> Echinenone + 2 Acceptor + 3 H2O (R05345, EC 1.14.99.63). Catalysed by beta-carotene/zeaxanthin 4-ketolase: Cylst_4235.
* Echinenone <=> Canthaxanthin. Echinenone + 2 Reduced acceptor + 2 Oxygen <=> Canthaxanthin + 2 Acceptor + 3 H2O (R07563, EC 1.14.99.63). Catalysed by beta-carotene/zeaxanthin 4-ketolase: Cylst_4235.
* 1,6-Anhydro-N-acetyl-beta-muramate <=> N-Acetylmuramic acid 6-phosphate. ATP + 1,6-Anhydro-N-acetyl-beta-muramate + H2O <=> ADP + N-Acetylmuramic acid 6-phosphate (R12755, EC 2.7.1.170). Catalysed by anhydro-N-acetylmuramic acid kinase: Cylst_2654.
* 3-Phospho-D-glycerate <=> 3-Phosphonooxypyruvate. 3-Phospho-D-glycerate + NAD+ <=> 3-Phosphonooxypyruvate + NADH + H+ (R01513, EC 1.1.1.95). Catalysed by D-3-phosphoglycerate dehydrogenase / 2-oxoglutarate reductase: Cylst_2051.
* Succinate semialdehyde <=> Succinate. Succinate semialdehyde + NAD+ + H2O <=> Succinate + NADH + H+ (R00713, EC 1.2.1.16). Catalysed by succinate-semialdehyde dehydrogenase / glutarate-semialdehyde dehydrogenase: Cylst_0283.
* Succinate semialdehyde <=> Succinate. Succinate semialdehyde + NADP+ + H2O <=> Succinate + NADPH + H+ (R00714, EC 1.2.1.16, 1.2.1.79). Catalysed by succinate-semialdehyde dehydrogenase / glutarate-semialdehyde dehydrogenase: Cylst_0283.
* L-Arogenate <=> L-Tyrosine. L-Arogenate + NADP+ <=> L-Tyrosine + CO2 + NADPH + H+ (R00733, EC 1.3.1.78). Catalysed by arogenate dehydrogenase (NADP+): Cylst_3355.
* Phosphatidate <=> CDP-diacylglycerol. CTP + Phosphatidate <=> Diphosphate + CDP-diacylglycerol (R01799, EC 2.7.7.41). Catalysed by phosphatidate cytidylyltransferase: Cylst_5115.
* L-Arogenate <=> L-Phenylalanine. L-Arogenate <=> L-Phenylalanine + H2O + CO2 (R00691, EC 4.2.1.51). Catalysed by prephenate dehydratase: Cylst_4996.
* gamma-L-Glutamyl-L-cysteine <=> Glutathione. ATP + gamma-L-Glutamyl-L-cysteine + Glycine <=> ADP + Orthophosphate + Glutathione (R00497, EC 6.3.2.3). Catalysed by glutathione synthase: Cylst_4256.
* Starch <=> D-Glucose 1-phosphate. Starch + Orthophosphate <=> Amylose + D-Glucose 1-phosphate (R02111, EC 2.4.1.1). Catalysed by glycogen phosphorylase: Cylst_3919; 4-alpha-glucanotransferase: Cylst_5111; pullulanase: Cylst_2361.
* UDP-N-acetyl-alpha-D-glucosamine <=> UDP-N-acetyl-D-mannosamine (R00420, EC 5.1.3.14). Catalysed by UDP-N-acetylglucosamine 2-epimerase (non-hydrolysing): Cylst_1480.
* Hexadecanoic acid <=> Palmitoyl-CoA. ATP + Hexadecanoic acid + CoA <=> AMP + Palmitoyl-CoA + Diphosphate (R01280, EC 6.2.1.3). Catalysed by long-chain-fatty-acid---CoA ligase: Cylst_4771.
* Ubiquinone + NADH + H+ => Ubiquinol + NAD+. Ubiquinone + NADH + H+ + 4 H+ <=> Ubiquinol + NAD+ + 4 H+ (R11945, EC 7.1.1.2). Catalysed by NAD(P)H-quinone oxidoreductase subunit 1: Cylst_4147; NAD(P)H-quinone oxidoreductase subunit 2: Cylst_6207; NAD(P)H-quinone oxidoreductase subunit 3: Cylst_4276; NAD(P)H-quinone oxidoreductase subunit 4: Cylst_0885, Cylst_3090, Cylst_3095, Cylst_3764, Cylst_3901; NAD(P)H-quinone oxidoreductase subunit 4L: Cylst_4150; NAD(P)H-quinone oxidoreductase subunit 5: Cylst_0886, Cylst_3762, Cylst_3900; NAD(P)H-quinone oxidoreductase subunit 6: Cylst_4149; NAD(P)H-quinone oxidoreductase subunit H: Cylst_4640; NAD(P)H-quinone oxidoreductase subunit I: Cylst_0866, Cylst_4148; NAD(P)H-quinone oxidoreductase subunit L: Cylst_2319; NAD(P)H-quinone oxidoreductase subunit M: Cylst_3611; NAD(P)H-quinone oxidoreductase subunit N: Cylst_3050.
* D-Ribose 5-phosphate <=> 5-Phospho-alpha-D-ribose 1-diphosphate. ATP + D-Ribose 5-phosphate <=> AMP + 5-Phospho-alpha-D-ribose 1-diphosphate (R01049, EC 2.7.6.1). Catalysed by ribose-phosphate pyrophosphokinase: Cylst_5752.
* Plastoquinol + Oxidized plastocyanin => Plastoquinone + Reduced plastocyanin. Plastoquinol + 2 Oxidized plastocyanin + 2 H+ <=> Plastoquinone + 2 Reduced plastocyanin + 4 H+ (R03817, EC 7.1.1.6). Catalysed by cytochrome b6-f complex iron-sulfur subunit: Cylst_3623, Cylst_5913.
* Plastoquinone + H2O => Plastoquinol + Oxygen. 2 H2O + 2 Plastoquinone + 4 hn <=> Oxygen + 2 Plastoquinol (R09503, EC 1.10.3.9). Catalysed by photosystem II P680 reaction center D1 protein: Cylst_4245, Cylst_4246, Cylst_5689, Cylst_6493; photosystem II P680 reaction center D2 protein: Cylst_0412, Cylst_4539.
* Reduced plastocyanin + Oxidized ferredoxin => Oxidized plastocyanin + Reduced ferredoxin. Reduced plastocyanin + Oxidized ferredoxin + hn <=> Oxidized plastocyanin + Reduced ferredoxin (R09542, EC 1.97.1.12). Catalysed by photosystem I P700 chlorophyll a apoprotein A1: Cylst_1749; photosystem I P700 chlorophyll a apoprotein A2: Cylst_1750; photosystem I iron-sulfur center: Cylst_4593.
* 2-Oxoadipate <=> Glutaryl-CoA. 2-Oxoadipate + CoA + NAD+ <=> Glutaryl-CoA + CO2 + NADH + H+ (R01933, EC 1.2.1.-). Catalysed by dihydrolipoyl dehydrogenase: Cylst_1946.
* Malonyl-[acyl-carrier protein] + Hexadecanoyl-[acp] <=> 3-Oxostearoyl-[acp]. Hexadecanoyl-[acp] + Malonyl-[acyl-carrier protein] <=> 3-Oxostearoyl-[acp] + Acyl-carrier protein + CO2 (R07762, EC 2.3.1.179). Catalysed by 3-oxoacyl-[acyl-carrier-protein] synthase II: Cylst_1789, Cylst_4542.
* 3-Oxostearoyl-[acp] <=> (3R)-3-Hydroxyoctadecanoyl-[acyl-carrier protein]. 3-Oxostearoyl-[acp] + NADPH + H+ <=> (3R)-3-Hydroxyoctadecanoyl-[acyl-carrier protein] + NADP+ (R07763, EC 1.1.1.100). Catalysed by 3-oxoacyl-[acyl-carrier protein] reductase: Cylst_2054, Cylst_3156.
* (3R)-3-Hydroxyoctadecanoyl-[acyl-carrier protein] <=> (2E)-Octadecenoyl-[acp]. (3R)-3-Hydroxyoctadecanoyl-[acyl-carrier protein] <=> (2E)-Octadecenoyl-[acp] + H2O (R07764, EC 2.3.1.-, 4.2.1.-). Catalysed by 3-hydroxyacyl-[acyl-carrier-protein] dehydratase: Cylst_3071.
* (2E)-Octadecenoyl-[acp] <=> Octadecanoyl-[acyl-carrier protein]. (2E)-Octadecenoyl-[acp] + NADH + H+ <=> Octadecanoyl-[acyl-carrier protein] + NAD+ (R07765, EC 1.3.1.9). Catalysed by enoyl-[acyl-carrier protein] reductase I: Cylst_4513.
* Retinol <=> Retinal. Retinol + NAD+ <=> Retinal + NADH + H+ (R02124, EC 1.1.1.1). Catalysed by S-(hydroxymethyl)glutathione dehydrogenase / alcohol dehydrogenase: Cylst_3376; alcohol dehydrogenase, propanol-preferring: Cylst_3339.
* Zeaxanthin <=> Adonixanthin. Zeaxanthin + 2 Reduced acceptor + 2 Oxygen <=> Adonixanthin + 2 Acceptor + 3 H2O (R07571, EC 1.14.99.64). Catalysed by beta-carotene/zeaxanthin 4-ketolase: Cylst_4235.
* Adonixanthin <=> Astaxanthin. Adonixanthin + 2 Reduced acceptor + 2 Oxygen <=> Astaxanthin + 2 Acceptor + 3 H2O (R07573, EC 1.14.99.64). Catalysed by beta-carotene/zeaxanthin 4-ketolase: Cylst_4235.
* beta-Carotene <=> Echinenone (R12179). Catalysed by beta-carotene ketolase (CrtO type): Cylst_4425.
* Echinenone <=> Canthaxanthin (R12180). Catalysed by beta-carotene ketolase (CrtO type): Cylst_4425.
* CoA <=> Acyl-carrier protein. CoA + Apo-[acyl-carrier protein] <=> Adenosine 3',5'-bisphosphate + Acyl-carrier protein (R01625, EC 2.7.8.-). Catalysed by 4'-phosphopantetheinyl transferase: Cylst_2527.
* Acetoacetyl-CoA <=> (S)-3-Hydroxybutanoyl-CoA. (S)-3-Hydroxybutanoyl-CoA + NADP+ <=> Acetoacetyl-CoA + NADPH + H+ (R01976, EC 1.1.1.157). Catalysed by 3-hydroxybutyryl-CoA dehydrogenase: Cylst_6467.
* 2,5-Dichloro-4-oxohex-2-enedioate <=> 2,5-Dichloro-carboxymethylenebut-2-en-4-olide. 2,5-Dichloro-carboxymethylenebut-2-en-4-olide + H2O <=> 2,5-Dichloro-4-oxohex-2-enedioate (R06835, EC 3.1.1.45). Catalysed by carboxymethylenebutenolidase: Cylst_0261, Cylst_0307, Cylst_3371.
* Fumarate <=> L-Aspartate. L-Aspartate <=> Fumarate + Ammonia (R00490, EC 4.3.1.1). Catalysed by aspartate ammonia-lyase: Cylst_3639.
* L-Glutamate <=> L-Glutamine. L-Glutamine + H2O <=> L-Glutamate + Ammonia (R00256, EC 3.5.1.2, 6.3.5.5). Catalysed by glutaminase: Cylst_1747, Cylst_3990; carbamoyl-phosphate synthase large subunit: Cylst_5096; carbamoyl-phosphate synthase small subunit: Cylst_0507; phosphoribosylformylglycinamidine synthase subunit PurQ / glutaminase: Cylst_3110.
* L-Glutamate <=> D-Glutamate (R00260, EC 5.1.1.3). Catalysed by glutamate racemase: Cylst_4887.
* L-Glutamate <=> (S)-1-Pyrroline-5-carboxylate. (S)-1-Pyrroline-5-carboxylate + NAD+ + 2 H2O <=> L-Glutamate + NADH + H+ (R00707, EC 1.2.1.88). Catalysed by RHH-type transcriptional regulator, proline utilization regulon repressor / proline dehydrogenase / delta 1-pyrroline-5-carboxylate dehydrogenase: Cylst_0893.
* 2-Oxoglutarate <=> L-Glutamate. L-Glutamate + NAD+ + H2O <=> 2-Oxoglutarate + Ammonia + NADH + H+ (R00243, EC 1.4.1.3). Catalysed by glutamate dehydrogenase (NAD(P)+): Cylst_4567.
* (4R)-4-Hydroxy-2-oxoglutarate <=> L-erythro-4-Hydroxyglutamate. L-erythro-4-Hydroxyglutamate + 2-Oxoglutarate <=> (4R)-4-Hydroxy-2-oxoglutarate + L-Glutamate (R05052, EC 2.6.1.1). Catalysed by aspartate aminotransferase: Cylst_0295.
* L-erythro-4-Hydroxyglutamate <=> L-1-Pyrroline-3-hydroxy-5-carboxylate. L-1-Pyrroline-3-hydroxy-5-carboxylate + NAD+ + 2 H2O <=> L-erythro-4-Hydroxyglutamate + NADH + H+ (R04444, EC 1.2.1.88). Catalysed by RHH-type transcriptional regulator, proline utilization regulon repressor / proline dehydrogenase / delta 1-pyrroline-5-carboxylate dehydrogenase: Cylst_0893.
* L-erythro-4-Hydroxyglutamate <=> L-1-Pyrroline-3-hydroxy-5-carboxylate. L-1-Pyrroline-3-hydroxy-5-carboxylate + NADP+ + 2 H2O <=> L-erythro-4-Hydroxyglutamate + NADPH + H+ (R04445, EC 1.2.1.88). Catalysed by RHH-type transcriptional regulator, proline utilization regulon repressor / proline dehydrogenase / delta 1-pyrroline-5-carboxylate dehydrogenase: Cylst_0893.
* L-erythro-4-Hydroxyglutamate <=> L-4-Hydroxyglutamate semialdehyde. L-erythro-4-Hydroxyglutamate + NADH + H+ <=> L-4-Hydroxyglutamate semialdehyde + NAD+ + H2O (R05051, EC 1.2.1.88). Catalysed by RHH-type transcriptional regulator, proline utilization regulon repressor / proline dehydrogenase / delta 1-pyrroline-5-carboxylate dehydrogenase: Cylst_0893.
* Glyoxylate <=> Glycolate. Glycolate + Acceptor <=> Glyoxylate + Reduced acceptor (R00476, EC 1.1.99.14). Catalysed by glycolate dehydrogenase FAD-linked subunit: Cylst_3484; glycolate dehydrogenase FAD-binding subunit: Cylst_4434; glycolate dehydrogenase iron-sulfur subunit: Cylst_4433.
* L-Serine + Glyoxylate <=> Glycine + Hydroxypyruvate. L-Serine + Pyruvate <=> Hydroxypyruvate + L-Alanine (R00585, EC 2.6.1.51). Catalysed by alanine-glyoxylate transaminase / serine-glyoxylate transaminase / serine-pyruvate transaminase: Cylst_2419.
* Glycine <=> L-Threonine. L-Threonine <=> Glycine + Acetaldehyde (R00751, EC 4.1.2.48). Catalysed by threonine aldolase: Cylst_1260.
* L-Aspartate <=> N-Acetyl-L-aspartate. N-Acetyl-L-aspartate + H2O <=> Acetate + L-Aspartate (R00488, EC 3.5.1.15). Catalysed by aspartoacylase: Cylst_2230, Cylst_4708.
* Acetate <=> Acetyl adenylate. ATP + Acetate <=> Diphosphate + Acetyl adenylate (R00316, EC 6.2.1.1). Catalysed by acetyl-CoA synthetase: Cylst_3844.
* Acetyl adenylate <=> Acetyl-CoA. Acetyl adenylate + CoA <=> AMP + Acetyl-CoA (R00236, EC 6.2.1.1). Catalysed by acetyl-CoA synthetase: Cylst_3844.
* Acetaldehyde <=> Acetate. Acetaldehyde + NAD+ + H2O <=> Acetate + NADH + H+ (R00710, EC 1.2.1.3). Catalysed by aldehyde dehydrogenase (NAD+): Cylst_0242, Cylst_5773.
* Acetyl phosphate <=> Acetate. Acetyl phosphate + H2O <=> Acetate + Orthophosphate (R00317, EC 3.6.1.7). Catalysed by acylphosphatase: Cylst_3340.
* Pyruvate <=> (R)-Lactate. (R)-Lactate + NAD+ <=> Pyruvate + NADH + H+ (R00704, EC 1.1.1.28). Catalysed by D-lactate dehydrogenase: Cylst_0056.
* Pyruvate <=> L-Cysteine. L-Cysteine + H2O <=> Hydrogen sulfide + Pyruvate + Ammonia (R00782, EC 4.4.1.1). Catalysed by cystathionine gamma-lyase: Cylst_0489.
* L-Cystine <=> Thiocysteine. L-Cystine + H2O <=> Pyruvate + Ammonia + Thiocysteine (R02408, EC 4.4.1.1). Catalysed by cystathionine gamma-lyase: Cylst_0489.
* L-Cysteate <=> 3-Sulfopyruvate. L-Cysteate + 2-Oxoglutarate <=> 3-Sulfopyruvate + L-Glutamate (R02433, EC 2.6.1.1). Catalysed by aspartate aminotransferase: Cylst_0295.
* D-Alanine <=> D-Alanyl-D-alanine. ATP + 2 D-Alanine <=> ADP + Orthophosphate + D-Alanyl-D-alanine (R01150, EC 6.3.2.4). Catalysed by D-alanine-D-alanine ligase: Cylst_0973, Cylst_1341.
* Pyruvate <=> Mercaptopyruvate. Mercaptopyruvate + Thioredoxin <=> Hydrogen sulfide + Pyruvate + Thioredoxin disulfide (R03105, EC 2.8.1.2). Catalysed by thiosulfate/3-mercaptopyruvate sulfurtransferase: Cylst_0186, Cylst_0515.
* 3-Sulfinylpyruvate <=> 3-Sulfino-L-alanine. 3-Sulfino-L-alanine + 2-Oxoglutarate <=> 3-Sulfinylpyruvate + L-Glutamate (R02619, EC 2.6.1.1). Catalysed by aspartate aminotransferase: Cylst_0295.
* L-Cysteine + [Enzyme]-cysteine <=> [Enzyme]-S-sulfanylcysteine. [Enzyme]-cysteine + L-Cysteine <=> [Enzyme]-S-sulfanylcysteine + L-Alanine (R07460, EC 2.8.1.7). Catalysed by cysteine desulfurase: Cylst_2848, Cylst_5405, Cylst_6123.
* Mercaptopyruvate <=> L-Cysteine. L-Cysteine + 2-Oxoglutarate <=> Mercaptopyruvate + Glutamate (R00896, EC 2.6.1.1). Catalysed by aspartate aminotransferase: Cylst_0295.
* Methylglyoxal <=> Hydroxyacetone. Methylglyoxal + NADPH + H+ <=> Hydroxyacetone + NADP+ (R02528, EC 1.1.1.-). Catalysed by NADP-dependent alcohol dehydrogenase: Cylst_4740.
* Phosphoenolpyruvate <=> Pyruvate. Nucleoside triphosphate + Pyruvate <=> NDP + Phosphoenolpyruvate (R02320, EC 2.7.1.40). Catalysed by pyruvate kinase: Cylst_1406.
* Oxaloacetate <=> L-Aspartate. L-Aspartate + H2O + Oxygen <=> Oxaloacetate + Ammonia + Hydrogen peroxide (R00357, EC 1.4.3.16). Catalysed by L-aspartate oxidase: Cylst_1379.
* 2-Oxoglutarate <=> Succinyl-CoA. 2-Oxoglutarate + CoA + NAD+ <=> Succinyl-CoA + CO2 + NADH + H+ (R08549, EC 1.2.1.105). Catalysed by dihydrolipoyl dehydrogenase: Cylst_1946.
* D-Glutamate <=> D-Glutamine. D-Glutamine + H2O <=> D-Glutamate + Ammonia (R01579, EC 3.5.1.2). Catalysed by glutaminase: Cylst_1747, Cylst_3990; phosphoribosylformylglycinamidine synthase subunit PurQ / glutaminase: Cylst_3110.
* trans,trans-Farnesyl diphosphate <=> Squalene. 2 trans,trans-Farnesyl diphosphate + NADPH + H+ <=> Squalene + 2 Diphosphate + NADP+ (R06223, EC 2.5.1.21). Catalysed by farnesyl-diphosphate farnesyltransferase: Cylst_2356.
* trans,trans-Farnesyl diphosphate <=> (1E,4S,5E,7R)-Germacra-1(10),5-dien-11-ol. trans,trans-Farnesyl diphosphate + H2O <=> (1E,4S,5E,7R)-Germacra-1(10),5-dien-11-ol + Diphosphate (R07647, EC 4.2.3.22). Catalysed by germacradienol/geosmin synthase: Cylst_4391.
* (S)-3-Hydroxyisobutyrate <=> (S)-Methylmalonate semialdehyde. (S)-3-Hydroxyisobutyrate + NAD+ <=> (S)-Methylmalonate semialdehyde + NADH + H+ (R05066, EC 1.1.1.31). Catalysed by 3-hydroxyisobutyrate dehydrogenase: Cylst_4634.
* (S)-Methylmalonate semialdehyde <=> Propanoyl-CoA. (S)-Methylmalonate semialdehyde + CoA + NAD+ <=> Propanoyl-CoA + CO2 + NADH + H+ (R00935, EC 1.2.1.27). Catalysed by malonate-semialdehyde dehydrogenase (acetylating) / methylmalonate-semialdehyde dehydrogenase: Cylst_1765.
* (S)-Methylmalonate semialdehyde <=> Methylmalonate. (S)-Methylmalonate semialdehyde + NAD+ + H2O <=> Methylmalonate + NADH + H+ (R03869, EC 1.2.1.3). Catalysed by aldehyde dehydrogenase (NAD+): Cylst_0242, Cylst_5773.
* Phenylpyruvate <=> 2-Hydroxyphenylacetate. Phenylpyruvate + Oxygen <=> 2-Hydroxyphenylacetate + CO2 (R01372, EC 1.13.11.27). Catalysed by 4-hydroxyphenylpyruvate dioxygenase: Cylst_1048.
* Phenylpyruvate <=> 2-Hydroxy-3-phenylpropenoate (R01378, EC 5.3.2.1). Catalysed by phenylpyruvate tautomerase: Cylst_4922.
* 3-(4-Hydroxyphenyl)pyruvate <=> 2-Hydroxy-3-(4-hydroxyphenyl)propenoate (R03342, EC 5.3.2.1). Catalysed by phenylpyruvate tautomerase: Cylst_4922.
* (S)-4-Hydroxymandelate <=> 4-Hydroxyphenylglyoxylate. (S)-4-Hydroxymandelate + Oxygen <=> 4-Hydroxyphenylglyoxylate + Hydrogen peroxide (R06633, EC 1.1.3.46). Catalysed by 4-hydroxymandelate oxidase: Cylst_0380.
* Itaconate <=> Itaconyl-CoA. ATP + Itaconate + CoA <=> ADP + Orthophosphate + Itaconyl-CoA (R02404, EC 6.2.1.5). Catalysed by succinyl-CoA synthetase alpha subunit: Cylst_1466; succinyl-CoA synthetase beta subunit: Cylst_1465.
* D-Ribulose 5-phosphate <=> D-Ribulose. ATP + D-Ribulose <=> ADP + D-Ribulose 5-phosphate (R01526, EC 2.7.1.47). Catalysed by D-ribulokinase: Cylst_2160.
* GTP <=> Guanosine 3'-diphosphate 5'-triphosphate. ATP + GTP <=> AMP + Guanosine 3'-diphosphate 5'-triphosphate (R00429, EC 2.7.6.5). Catalysed by GTP diphosphokinase / guanosine-3',5'-bis(diphosphate) 3'-diphosphatase: Cylst_0798.
* Guanosine 3'-diphosphate 5'-triphosphate <=> Guanosine 3',5'-bis(diphosphate). Guanosine 3'-diphosphate 5'-triphosphate + H2O <=> Guanosine 3',5'-bis(diphosphate) + Orthophosphate (R03409, EC 3.6.1.11, 3.6.1.40). Catalysed by exopolyphosphatase / guanosine-5'-triphosphate,3'-diphosphate pyrophosphatase: Cylst_6096.
* Guanosine 3',5'-bis(diphosphate) <=> GDP. Guanosine 3',5'-bis(diphosphate) + H2O <=> GDP + Diphosphate (R00336, EC 3.1.7.2). Catalysed by GTP diphosphokinase / guanosine-3',5'-bis(diphosphate) 3'-diphosphatase: Cylst_0798.
* GDP <=> GTP. GTP + Pyruvate <=> GDP + Phosphoenolpyruvate (R00430, EC 2.7.1.40). Catalysed by pyruvate kinase: Cylst_1406.
* GTP <=> 3',5'-Cyclic GMP. GTP <=> 3',5'-Cyclic GMP + Diphosphate (R00434, EC 4.6.1.1). Catalysed by adenylate cyclase: Cylst_0285, Cylst_0644, Cylst_4030, Cylst_4414, Cylst_4544, Cylst_4776.
* Xanthosine 5'-phosphate <=> Xanthosine. Xanthosine 5'-phosphate + H2O <=> Xanthosine + Orthophosphate (R02719, EC 3.1.3.5). Catalysed by 5'/3'-nucleotidase: Cylst_0160, Cylst_2080.
* dGTP <=> dGMP. dGTP + H2O <=> dGMP + Diphosphate (R01855, EC 3.6.1.-). Catalysed by XTP/dITP diphosphohydrolase: Cylst_1322.
* Deoxyguanosine <=> dGMP. dGMP + H2O <=> Deoxyguanosine + Orthophosphate (R01968, EC 3.1.3.5). Catalysed by 5'/3'-nucleotidase: Cylst_0160, Cylst_2080.
* Dihydrofolate <=> Folate. Dihydrofolate + NAD+ <=> Folate + NADH + H+ (R02235, EC 1.5.1.3). Catalysed by dihydrofolate reductase: Cylst_0455.
* Folate <=> Tetrahydrofolate. Tetrahydrofolate + 2 NAD+ <=> Folate + 2 NADH + 2 H+ (R00937, EC 1.5.1.3). Catalysed by dihydrofolate reductase: Cylst_0455.
* Tetrahydrofolate <=> 10-Formyltetrahydrofolate. 10-Formyltetrahydrofolate + H2O <=> Formate + Tetrahydrofolate (R00944, EC 3.5.1.10). Catalysed by formyltetrahydrofolate deformylase: Cylst_1536.
* Folinic acid <=> 5,10-Methenyltetrahydrofolate. ATP + Folinic acid + H+ <=> ADP + Orthophosphate + 5,10-Methenyltetrahydrofolate (R02301, EC 6.3.3.2). Catalysed by 5-formyltetrahydrofolate cyclo-ligase: Cylst_3650.
* Tetrahydrofolate <=> 10-Formyltetrahydrofolate. L-Methionyl-tRNA + 10-Formyltetrahydrofolate <=> Tetrahydrofolate + N-Formylmethionyl-tRNA (R03940, EC 2.1.2.9). Catalysed by methionyl-tRNA formyltransferase: Cylst_4589.
* Tetrahydrofolate <=> 5,10-Methenyltetrahydrofolate. 5'-Phosphoribosylglycinamide + 5,10-Methenyltetrahydrofolate + H2O <=> 5'-Phosphoribosyl-N-formylglycinamide + Tetrahydrofolate (R04326, EC 2.1.2.2). Catalysed by phosphoribosylglycinamide formyltransferase 1: Cylst_1324.
* Folate <=> Tetrahydrofolate. Tetrahydrofolate + 2 NADP+ <=> Folate + 2 NADPH + 2 H+ (R00940, EC 1.5.1.3). Catalysed by dihydrofolate reductase: Cylst_0455.
